v4.1.2 (Halion1/dFBA-Y.lipo): Phosphatidylinositol signaling system
Organism: Yarrowia lipolytica
25 reactions and 8 genes.

1. 4PP-IP5 pyrophosphorylation to 4,5-PP2-IP4, EC 2.7.4.21
   4-diphospho-1D-myo-inositol pentakisphosphate + ATP + 2 H+ => 4,5-bis(diphospho)-1D-myo-inositol tetrakisphosphate + ADP + H2O  (cytoplasm)
   Genes: YALI0F14025g
   Evidence: PMID 17412958
   Note: Reaction included due to orthology with S. cerevisiae gene, added by getModelFromHomology

2. 5-diphosphoinositol-1,2,3,4,6-pentakisphosphate synthase, EC 2.7.4.21
   ATP + H+ + myo-inositol hexakisphosphate => 5-diphospho-1D-myo-inositol pentakisphosphate + ADP  (cytoplasm)
   Genes: YALI0F14025g
   Evidence: PMID 11956213
   KEGG R09087
   Note: Reaction included due to orthology with S. cerevisiae gene, added by getModelFromHomology

3. 6PP-IP5 pyrophosphorylation to 5,6-PP2-IP4, EC 2.7.4.21
   6-diphospho-1D-myo-inositol pentakisphosphate + ATP + 2 H+ => 5,6-bis(diphospho)-1D-myo-inositol tetrakisphosphate + ADP + H2O  (cytoplasm)
   Genes: YALI0F14025g
   Evidence: PMID 17412958
   Note: Reaction included due to orthology with S. cerevisiae gene, added by getModelFromHomology

4. diphosphoinositol-1,3,4,6-tetrakisphosphate synthase, EC 2.7.4.21
   ATP + 5 H+ + myo-inositol 1,3,4,5,6-pentakisphosphate + 2 phosphate => 5,6-bis(diphospho)-1D-myo-inositol tetrakisphosphate + ADP + 2 H2O  (cytoplasm)
   Genes: YALI0F14025g
   Evidence: PMID 11956213
   Note: Reaction included due to orthology with S. cerevisiae gene, added by getModelFromHomology

5. myo-inositol 1-phosphatase, EC 3.1.3.25
   1D-myo-inositol 1-phosphate + H2O => myo-inositol + phosphate  (cytoplasm)
   Genes: YALI0D04378g
   Evidence: PMID 10844654
   KEGG R01185
   Note: Reaction included due to orthology and bidirectional BLAST with S. cerevisiae gene, added by getModelFromHomology

6. PI 4,5-P2 phospholipase C, EC 3.1.4.11
   H2O + 1-phosphatidyl-1D-myo-inositol 4,5-bisphosphate => H+ + 1D-myo-inositol 1,4,5-trisphosphate + diglyceride  (cytoplasm)
   Genes: YALI0C04180g
   Evidence: PMID 17382260
   Note: Reaction included due to bidirectional BLAST with S. cerevisiae gene, collapsed lipid metabolism

7. PI 4,5-P2 phospholipase C, EC 3.1.4.11
   H2O + 1-phosphatidyl-1D-myo-inositol 4,5-bisphosphate => 1D-myo-inositol 1,4,5-trisphosphate + H+ + diglyceride  (nucleus)
   Genes: YALI0C04180g
   Evidence: PMID 17382260
   Note: Reaction included due to bidirectional BLAST with S. cerevisiae gene, collapsed lipid metabolism

8. inositol-1,4,5-triphosphate 6-kinase, nucleus, EC 2.7.1.151
   1D-myo-inositol 1,4,5-trisphosphate + ATP + H+ => 1D-myo-inositol 1,4,5,6-tetrakisphosphate + ADP  (nucleus)
   Genes: YALI0B11286g
   Evidence: PMID 11956213
   KEGG R05800
   Note: Reaction included due to orthology with S. cerevisiae gene, added by getModelFromHomology

9. inositol-1,4,5,6- tetrakisphosphate 3-kinase, nucleus, EC 2.7.1.151
   1D-myo-inositol 1,4,5,6-tetrakisphosphate + ATP + H+ => ADP + myo-inositol 1,3,4,5,6-pentakisphosphate  (nucleus)
   Genes: YALI0B11286g
   Evidence: PMID 11956213
   KEGG R05801
   Note: Reaction included due to orthology with S. cerevisiae gene, added by getModelFromHomology

10. inositol-1,3,4,5,6-pentakisphosphate 2-kinase, EC 2.7.1.158
   ATP + H+ + myo-inositol 1,3,4,5,6-pentakisphosphate => ADP + myo-inositol hexakisphosphate  (nucleus)
   Genes: YALI0E07161g
   Evidence: PMID 10960485
   KEGG R05202
   Note: Reaction curated in iYali4.0

11. inositol-1,4,5-trisphosphate 3-kinase, nucleus, EC 2.7.1.151
   1D-myo-inositol 1,4,5-trisphosphate + ATP + H+ => 1D-myo-inositol 1,3,4,5-tetrakisphosphate + ADP  (nucleus)
   Genes: YALI0B11286g
   Evidence: PMID 11956213
   KEGG R03433
   Note: Reaction included due to orthology with S. cerevisiae gene, added by getModelFromHomology

12. inositol-1,3,4,5-triphosphate 6-kinase, nucleus, EC 2.7.1.151
   1D-myo-inositol 1,3,4,5-tetrakisphosphate + ATP + H+ => ADP + myo-inositol 1,3,4,5,6-pentakisphosphate  (nucleus)
   Genes: YALI0B11286g
   Evidence: PMID 11956213
   Note: Reaction included due to orthology with S. cerevisiae gene, added by getModelFromHomology

13. PI 3-P phosphatase, EC 3.1.3.-
   H2O + 1-phosphatidyl-1D-myo-inositol 3-phosphate => phosphate + 1-phosphatidyl-1D-myo-inositol  (endoplasmic reticulum membrane)
   Genes: YALI0D05995g
   Evidence: PMID 22345606
   Note: Reaction included due to bidirectional BLAST with S. cerevisiae gene, collapsed lipid metabolism

14. PI 3-P phosphatase, EC 3.1.3.-
   H2O + 1-phosphatidyl-1D-myo-inositol 3-phosphate => phosphate + 1-phosphatidyl-1D-myo-inositol  (Golgi membrane)
   Genes: YALI0D05995g
   Evidence: PMID 22345606
   Note: Reaction included due to bidirectional BLAST with S. cerevisiae gene, collapsed lipid metabolism

15. PI 4-P phosphatase, EC 3.1.3.-
   H2O + 1-phosphatidyl-1D-myo-inositol 4-phosphate => phosphate + 1-phosphatidyl-1D-myo-inositol  (Golgi membrane)
   Genes: YALI0D05995g
   Evidence: PMID 22345606
   Note: Reaction included due to bidirectional BLAST with S. cerevisiae gene, collapsed lipid metabolism

16. PI 3,5-P2 phosphatase, EC 3.1.3.-, 3.1.3.36
   H2O + 1-phosphatidyl-1D-myo-inositol 3,5-bisphosphate => phosphate + 1-phosphatidyl-1D-myo-inositol 3-phosphate  (cell envelope)
   Genes: YALI0D06413g
   Evidence: PMID 22345606
   Note: Reaction included due to bidirectional BLAST with S. cerevisiae gene, collapsed lipid metabolism

17. PI 3-P phosphatase, EC 3.1.3.-, 3.1.3.36
   H2O + 1-phosphatidyl-1D-myo-inositol 3-phosphate => phosphate + 1-phosphatidyl-1D-myo-inositol  (cell envelope)
   Genes: YALI0D06413g
   Evidence: PMID 22345606
   Note: Reaction included due to bidirectional BLAST with S. cerevisiae gene, collapsed lipid metabolism

18. PI 3,5-P2 phosphatase, EC 3.1.3.-, 3.1.3.36
   H2O + 1-phosphatidyl-1D-myo-inositol 3,5-bisphosphate => phosphate + 1-phosphatidyl-1D-myo-inositol 3-phosphate  (cytoplasm)
   Genes: YALI0D06413g
   Evidence: PMID 22345606
   Note: Reaction included due to bidirectional BLAST with S. cerevisiae gene, collapsed lipid metabolism

19. PI 3-P phosphatase, EC 3.1.3.-, 3.1.3.36, 3.1.3.64
   H2O + 1-phosphatidyl-1D-myo-inositol 3-phosphate => phosphate + 1-phosphatidyl-1D-myo-inositol  (cytoplasm)
   Genes: YALI0D06413g
   Evidence: PMID 22345606
   Note: Reaction included due to bidirectional BLAST with S. cerevisiae gene, collapsed lipid metabolism

20. PI 4,5-P2 phosphatase, EC 3.1.3.-, 3.1.3.36
   H2O + 1-phosphatidyl-1D-myo-inositol 4,5-bisphosphate => phosphate + 1-phosphatidyl-1D-myo-inositol 4-phosphate  (cell envelope)
   Genes: YALI0D06413g
   Evidence: PMID 22345606
   Note: Reaction included due to bidirectional BLAST with S. cerevisiae gene, collapsed lipid metabolism

21. PI 4-P phosphatase, EC 3.1.3.-, 3.1.3.36
   H2O + 1-phosphatidyl-1D-myo-inositol 4-phosphate => phosphate + 1-phosphatidyl-1D-myo-inositol  (cell envelope)
   Genes: YALI0D06413g
   Evidence: PMID 22345606
   Note: Reaction included due to bidirectional BLAST with S. cerevisiae gene, collapsed lipid metabolism

22. PI 4,5-P2 phosphatase, EC 3.1.3.-, 3.1.3.36
   H2O + 1-phosphatidyl-1D-myo-inositol 4,5-bisphosphate => phosphate + 1-phosphatidyl-1D-myo-inositol 4-phosphate  (cytoplasm)
   Genes: YALI0D06413g
   Evidence: PMID 22345606
   Note: Reaction included due to bidirectional BLAST with S. cerevisiae gene, collapsed lipid metabolism

23. PI 4-P phosphatase, EC 3.1.3.-, 3.1.3.36
   H2O + 1-phosphatidyl-1D-myo-inositol 4-phosphate => phosphate + 1-phosphatidyl-1D-myo-inositol  (cytoplasm)
   Genes: YALI0D06413g
   Evidence: PMID 22345606
   Note: Reaction included due to bidirectional BLAST with S. cerevisiae gene, collapsed lipid metabolism

24. PI 4,5-P2 phosphatase, EC 3.1.3.36
   H2O + 1-phosphatidyl-1D-myo-inositol 4,5-bisphosphate => phosphate + 1-phosphatidyl-1D-myo-inositol 4-phosphate  (endoplasmic reticulum membrane)
   Genes: YALI0F12177g
   Evidence: PMID 22345606
   Note: Reaction included due to bidirectional BLAST with S. cerevisiae gene, collapsed lipid metabolism

25. PI 4-P phosphatase, EC 3.1.3.-
   H2O + 1-phosphatidyl-1D-myo-inositol 4-phosphate => phosphate + 1-phosphatidyl-1D-myo-inositol  (endoplasmic reticulum membrane)
   Genes: YALI0D05995g
   Evidence: PMID 22345606
   Note: Reaction included due to bidirectional BLAST with S. cerevisiae gene, collapsed lipid metabolism